Model Exported from COBRA Toolbox (emilpaulitz/PCM): transport
Organism: Arabidopsis thaliana
113 reactions and 6 genes.

1. t_CLT
   gamma-L-Glutamyl-L-cysteine [chloroplast] -> gamma-L-Glutamyl-L-cysteine [cytosol]

2. glycolate transporter
   Glycolate [chloroplast] <-> Glycolate [cytosol] + photorespiration exchange constraint [chloroplast]

3. glycerate transporter
   Glycerate [chloroplast] <-> D-glycerate [cytosol] + photorespiration exchange constraint [chloroplast]

4. t_MEX
   Maltose [chloroplast] -> Maltose [cytosol]

5. t_PPT
   Orthophosphate [chloroplast] + Phosphoenolpyruvate [cytosol] <-> Orthophosphate [cytosol] + Phosphoenolpyruvate [chloroplast]

6. t_XPT_E4P
   Orthophosphate [chloroplast] + D-Erythrose 4-phosphate [cytosol] -> Orthophosphate [cytosol] + Erythrose 4-phosphate [chloroplast]

7. t_XPT_R5P
   Orthophosphate [chloroplast] + D-Ribulose 5-phosphate [cytosol] -> Orthophosphate [cytosol] + Ribulose 5-phosphate [chloroplast]

8. t_XPT_X5P
   Orthophosphate [chloroplast] + D-Xylulose 5-phosphate [cytosol] -> Orthophosphate [cytosol] + Xylulose 5-phosphate [chloroplast]

9. t_pGlcT
   Glucose [chloroplast] -> Glucose [cytosol]

10. AC diffusion
   Acetate [cytosol] <-> Acetate [chloroplast]

11. Brittle1 protein transporter
   Adenosine 5-monophosphate [chloroplast] -> Adenosine 5-monophosphate [cytosol]

12. NAD transporter
   Adenosine 5-monophosphate [chloroplast] + Nicotinamide adenine dinucleotide [cytosol] <-> Nicotinamide adenine dinucleotide [chloroplast] + Adenosine 5-monophosphate [cytosol]

13. Brittle1 protein transporter
   Adenosine 5-diphosphate [chloroplast] -> Adenosine 5-diphosphate [cytosol]

14. t_NTT
   Adenosine 5-triphosphate [cytosol] + Adenosine 5-diphosphate [chloroplast] <-> Adenosine 5-triphosphate [chloroplast] + Adenosine 5-diphosphate [cytosol]

15. Brittle1 protein transporter
   Adenosine 5-triphosphate [chloroplast] -> Adenosine 5-triphosphate [cytosol]

16. Import Pi
   3 Adenosine 5-triphosphate [cytosol] + 3 H2O, water [cytosol] -> 3 Adenosine 5-diphosphate [cytosol] + Orthophosphate [chloroplast] + 2 Orthophosphate [cytosol] + 3 H+, proton [chloroplast]

17. NAD transporter
   Adenosine 5-diphosphate [chloroplast] + Nicotinamide adenine dinucleotide [cytosol] <-> Nicotinamide adenine dinucleotide [chloroplast] + Adenosine 5-diphosphate [cytosol]

18. transport, PC
   H+, proton [cytosol] <-> H+, proton [chloroplast]

19. Tr_Pyr_H_hc
   H+, proton [cytosol] + Pyruvate [cytosol] <-> Pyruvate [chloroplast] + H+, proton [chloroplast]

20. Tr_Pyr_Mal_hc
   Pyruvate [chloroplast] + Malate [cytosol] <-> Malate [chloroplast] + Pyruvate [cytosol]

21. t_DiT1
   alpha-Ketoglutarate, 2-Oxoglutarate [cytosol] + Malate [chloroplast] -> alpha-Ketoglutarate, 2-Oxoglutarate [chloroplast] + Malate [cytosol]

22. t_DiT2
   Glutamate [chloroplast] + Malate [cytosol] -> Glutamate [cytosol] + Malate [chloroplast]

23. Glu importer
   Glutamate [cytosol] -> Glutamate [chloroplast]

24. t_DiT1b
   Oxaloacetate [cytosol] + Malate [chloroplast] -> Oxaloacetate [chloroplast] + Malate [cytosol]

25. Nucleotide transporter
   Adenosine 5-triphosphate [cytosol] + Adenosine 5-diphosphate [chloroplast] + Orthophosphate [chloroplast] -> Adenosine 5-triphosphate [chloroplast] + Adenosine 5-diphosphate [cytosol] + Orthophosphate [cytosol]

26. transport, CAs
   N-Carbamoyl-L-aspartate [chloroplast] <-> N-Carbamoyl-L-aspartate [cytosol] + Pyrimidine (precursor) ex-/import pseudo metabolite [chloroplast]

27. transport, Uracil
   H+, proton [cytosol] + Uracil [cytosol] + Pyrimidine (precursor) ex-/import pseudo metabolite [chloroplast] -> H+, proton [chloroplast] + Uracil [chloroplast]

28. transport, CMP
   Cytidine 5-monophosphate [chloroplast] <-> Cytidine 5-monophosphate [cytosol]

29. CO2 diffusion
   CO2, carbon dioxide [cytosol] <-> CO2, carbon dioxide [chloroplast]

30. transport, Coenzyme-A
   Coenzyme A [cytosol] <-> Coenzyme A [chloroplast]

31. transport, CTP
   Cytidine triphosphate [cytosol] <-> Cytidine triphosphate [chloroplast]

32. Fum exporter
   Fumarate [chloroplast] -> Fumarate [cytosol]

33. transport, GDP
   Guanosine diphosphate [cytosol] <-> Guanosine diphosphate [chloroplast]

34. G6P exporter
   Orthophosphate [chloroplast] + beta-D-glucose 6-phosphate [cytosol] -> Orthophosphate [cytosol] + beta-D-glucose 6-phosphate [chloroplast]

35. transport, GTP
   Guanosine triphosphate [cytosol] <-> Guanosine triphosphate [chloroplast]

36. H2O diffusion
   H2O, water [cytosol] <-> H2O, water [chloroplast]

37. H2S diffusion
   Hydrosulfide [cytosol] <-> Hydrosulfide [chloroplast]

38. H-Cys exporter
   Homocysteine [chloroplast] -> Homocysteine [cytosol]

39. transport, MOB
   3-Methyl-2-oxobutanoate [chloroplast] <-> 3-Methyl-2-oxobutanoate [cytosol]

40. transport, NAR
   Nicotinic acid ribonucleotide [chloroplast] <-> Nicotinic acid ribonucleotide [cytosol]

41. NAD transporter
   Nicotinamide adenine dinucleotide [cytosol] <-> Nicotinamide adenine dinucleotide [chloroplast]

42. NO2 transporter
   Nitrite [cytosol] -> Nitrite [chloroplast]

43. O2 diffusion
   O2, oxygen [cytosol] <-> O2, oxygen [chloroplast]

44. Phe exporter
   Phenylalanine [chloroplast] -> Phenylalanine [cytosol]

45. Polyol transporter 5
   D-Ribose [cytosol] -> D-Ribose [chloroplast]

46. PRPP exporter
   5-Phosphoribosyl 1-pyrophosphate [chloroplast] -> 5-Phosphoribosyl 1-pyrophosphate [cytosol]

47. Ser exporter
   Serine [chloroplast] -> Serine [cytosol]

48. SO4 diffusion
   Sulfate [cytosol] <-> Sulfate [chloroplast]

49. TP/Pi translocator
   Orthophosphate [cytosol] + Glyceraldehyde 3-phosphate [chloroplast] <-> Orthophosphate [chloroplast] + Glyceraldehyde 3-phosphate [cytosol]

50. TP/Pi translocator
   Orthophosphate [cytosol] + Dihydroxyacetone phosphate [chloroplast] <-> Orthophosphate [chloroplast] + Dihydroxyacetone phosphate [cytosol]

51. transport, dAD
   (R)-N6-dihydrolipoyl-L-lysyl-(protein) [cytosol] <-> (R)-N6-dihydrolipoyl-L-lysyl-(protein) [chloroplast]

52. transport, SA
   Shikimate [chloroplast] <-> Shikimate [cytosol]

53. Lys exporter
   Lysine [chloroplast] -> Lysine [cytosol]

54. ABC Acyl Transporter D family member 2, chloroplastic
   [FA0705] CoA 16:0 [Palmitoyl-CoA] [outerChloroplastEnvelopeMembrane] -> [FA0705] CoA 16:0 [Palmitoyl-CoA] [cytosol]

55. ABC Acyl Transporter D family member 2, chloroplastic
   [FA0705] CoA 18:0 [Stearoyl-CoA] [outerChloroplastEnvelopeMembrane] -> [FA0705] CoA 18:0 [Stearoyl-CoA] [cytosol]

56. ABC Acyl Transporter D family member 2, chloroplastic
   [FA0705] CoA 18:1(9Z) [Oleoyl-CoA] [outerChloroplastEnvelopeMembrane] -> [FA0705] CoA 18:1(9Z) [Oleoyl-CoA] [cytosol]

57. protein FATTY ACID EXPORT 1, chloroplastic
   [FA0101] FA 16:0 [chloroplast] -> [FA0101] FA 16:0 [outerChloroplastEnvelopeMembrane]

58. protein FATTY ACID EXPORT 1, chloroplastic
   [FA0101] FA 18:0 [chloroplast] -> [FA0101] FA 18:0 [outerChloroplastEnvelopeMembrane]

59. Protein FATTY ACID EXPORT 1, chloroplastic
   [FA0101] FA 18:1(9Z) [chloroplast] -> [FA0101] FA 18:1(9Z) [outerChloroplastEnvelopeMembrane]

60. transport, PC
   [GP0101] PC(16:0/18:2(9Z,12Z)) [cytosol] <-> [GP0101] PC(16:0/18:2(9Z,12Z)) [outerChloroplastEnvelopeMembrane]

61. transport, PC
   [GP0101] PC(18:1(9Z)_18:2(9Z,12Z)) [cytosol] <-> [GP0101] PC(18:1(9Z)_18:2(9Z,12Z)) [outerChloroplastEnvelopeMembrane]

62. transport, PC
   [GP0101] PC(18:2(9Z,12Z)/18:2(9Z,12Z)) [cytosol] <-> [GP0101] PC(18:2(9Z,12Z)/18:2(9Z,12Z)) [outerChloroplastEnvelopeMembrane]

63. transport, PA
   [GP1001] PA(16:0/18:2(9Z,12Z)), eukaryotic [outerChloroplastEnvelopeMembrane] -> [GP1001] PA(16:0/18:2(9Z,12Z)), eukaryotic [chloroplastMembrane]
   Genes: ABCI14 [At1g19800] and AT1G27695 [At1g27695] and lcl_NC_053048.1_prot_XP_003624129.1_2674 and PDE320 [At3g06960] and ABCI15 [At3g20320]

64. transport, PA
   [GP1001] PA(18:1(9Z)_18:2(9Z,12Z)) [outerChloroplastEnvelopeMembrane] -> [GP1001] PA(18:1(9Z)_18:2(9Z,12Z)) [chloroplastMembrane]
   Genes: ABCI14 [At1g19800] and AT1G27695 [At1g27695] and lcl_NC_053048.1_prot_XP_003624129.1_2674 and PDE320 [At3g06960] and ABCI15 [At3g20320]

65. transport, PA
   [GP1001] PA(18:2(9Z,12Z)/18:2(9Z,12Z)) [outerChloroplastEnvelopeMembrane] -> [GP1001] PA(18:2(9Z,12Z)/18:2(9Z,12Z)) [chloroplastMembrane]
   Genes: ABCI14 [At1g19800] and AT1G27695 [At1g27695] and lcl_NC_053048.1_prot_XP_003624129.1_2674 and PDE320 [At3g06960] and ABCI15 [At3g20320]

66. fatty acid binding proteins
   [FA0705] CoA 18:2(9Z,12Z) [Linoleoyl-CoA] [chloroplastMembrane] -> [FA0705] CoA 18:2(9Z,12Z) [Linoleoyl-CoA] [cytosol]

67. fatty acid binding proteins
   [FA0705] CoA 18:3(9Z,12Z,15Z) [Linolenoyl-CoA] [chloroplastMembrane] -> [FA0705] CoA 18:3(9Z,12Z,15Z) [Linolenoyl-CoA] [cytosol]

68. transport, beta-GG
   3-beta-D-Galactosyl-sn-glycerol [chloroplast] <-> 3-beta-D-Galactosyl-sn-glycerol [cytosol]

69. transport, OPDA
   [FA0201] FA 18:4;O [(15Z)-12-Oxophyto-10,15-dienoate] [chloroplastMembrane] <-> [FA0201] FA 18:4;O [(15Z)-12-Oxophyto-10,15-dienoate] [cytosol]

70. transport, tRNA
   tRNA(Glu) [cytosol] <-> tRNA(Glu) [chloroplast]

71. adomet / adohcy exchange
   S-Adenosylmethionine [chloroplast] + Adenosylhomocysteine [cytosol] <-> Adenosylhomocysteine [chloroplast] + S-Adenosylmethionine [cytosol]
   Note: see doi.org/10.1104/pp.106.086975 , doi.org/10.3389/fpls.2021.643403

72. Ammonia transporter
   Ammonia [cytosol] -> Ammonia [chloroplast]

73. Xanthoxin transporter, precursor for ABA production
   Xanthoxin [chloroplast] -> Xanthoxin [cytosol]
   Note: 10.1073/pnas.2502160122

74. p-ABA transporter, precursor for THF production
   4-Aminobenzoate; p-ABA [chloroplast] -> 4-Aminobenzoate; p-ABA [cytosol] + THF biosynthesis ex-/import constraint [chloroplast]
   Note: 10.1111/j.1399-3054.2006.00587.x

75. Tr_THF
   5,6,7,8-Tetrahydrofolate [cytosol] + THF biosynthesis ex-/import constraint [chloroplast] <-> 5,6,7,8-Tetrahydrofolate [chloroplast]
   Note: 10.1111/j.1399-3054.2006.00587.x

76. trans-zeatin riboside transporter, precursor for zeatin/cytokininin production
   trans-Zeatin riboside [chloroplast] -> trans-Zeatin riboside [cytosol]

77. riboflavin transporter
   Riboflavin [chloroplast] -> Riboflavin [cytosol]
   Note: Riboflavin produced in chloroplasts and metabolized in plastid, cytosol, mitochondrion according to Sandoval et al 2008 ( 10.1074/jbc.M803416200 )

78. 2-Oxoglutaramate transporter
   2-Oxoglutaramate [cytosol] -> 2-Oxoglutaramate [chloroplast]

79. 2-Oxosuccinamate transporter
   2-Oxosuccinamate [cytosol] -> 2-Oxosuccinamate [chloroplast]

80. Transport of Deoxycytidine from rest of the cell
   Deoxycytidine [cytosol] -> Deoxycytidine [chloroplast]
   Note: Cytidine synthesis occurs in the cytosol exclusively, but the reactions downstream are identified in chloroplast

81. Transport of dCMP from rest of the cell
   dCMP [cytosol] -> dCMP [chloroplast]
   Note: Cytidine synthesis occurs in the cytosol exclusively, but the reactions downstream are identified in chloroplast

82. Sucrose transporter
   Sucrose [cytosol] -> Sucrose [chloroplast]
   Genes: AT5G59250 [At5g59250]

83. 3-Aminopropanal transporter
   3-Aminopropanal [cytosol] -> 3-Aminopropanal [chloroplast]
   Note: Uniprot information of subcellular localization of enzymes producing or consuming 3-Aminopropanal

84. Transport of Lactoylglutathione to rest of the cell
   (R)-S-Lactoylglutathione [chloroplast] -> (R)-S-Lactoylglutathione [cytosol]
   Note: Evidence for production exists (Q8W593); further pathway unclear; export for metabolism in mitochondria

85. Transport of Methylglyoxal from rest of the cell
   Methylglyoxal [cytosol] -> Methylglyoxal [chloroplast]
   Note: There is evidence for de-toxification of Methylglyoxal, so add import

86. Transport of alpha,alpha-Trehalose to rest of the cell
   alpha,alpha-Trehalose [chloroplast] -> alpha,alpha-Trehalose [cytosol]

87. Transport of GDP-L-fucose to rest of the cell
   GDP-L-fucose [chloroplast] -> GDP-L-fucose [cytosol]
   Note: required for cell wall biosynthesis doi.org/10.1104/pp.103.022368

88. Transport of Octanoic acid to rest of the cell
   Octanoic acid [chloroplast] -> Octanoic acid [cytosol]
   Note: Evidence for enzymes producing is there, but furhter fate is unclear

89. Transport of Decanoic acid to rest of the cell
   Decanoic acid [chloroplast] -> Decanoic acid [cytosol]
   Note: Evidence for enzymes producing is there, but furhter fate is unclear

90. Transport of Dodecanoic acid to rest of the cell
   Dodecanoic acid [chloroplast] -> Dodecanoic acid [cytosol]
   Note: Evidence for enzymes producing is there, but furhter fate is unclear

91. Transport of Tetradecanoic acid to rest of the cell
   Tetradecanoic acid [chloroplast] -> Tetradecanoic acid [cytosol]
   Note: Evidence for enzymes producing is there, but furhter fate is unclear

92. Transport of 9beta-Pimara-7,15-diene to rest of the cell
   9beta-Pimara-7,15-diene [chloroplast] -> 9beta-Pimara-7,15-diene [cytosol]
   Note: precursor for oryzallexins, but further pathway's sub-cellular localization unknown doi.org/10.1111/j.1365-313x.2010.04408.x

93. Transport of Sandaracopimaradiene to rest of the cell
   (+)-Sandaracopimaradiene [chloroplast] -> (+)-Sandaracopimaradiene [cytosol]
   Note: precursor for oryzallexins, but further pathway's sub-cellular localization unknown dx.doi.org/10.1104/pp.111.187518

94. Transport of ent-Isokaurene to rest of the cell
   ent-Isokaurene [chloroplast] -> ent-Isokaurene [cytosol]
   Note: Diterpene synthesized in chloroplasts, but further pathway's sub-cellular localization unknown 10.1016/j.febslet.2011.09.038

95. Transport of primary fluorescent chlorophyll catabolite to rest of the cell
   Primary fluorescent chlorophyll catabolite [chloroplast] -> Primary fluorescent chlorophyll catabolite [cytosol]

96. Transport of ent-kaurene to rest of the cell
   ent-Kaurene [chloroplast] -> ent-Kaurene [cytosol]

97. Transport of alpha-Tocopherol to rest of the cell
   alpha-Tocopherol [chloroplast] -> alpha-Tocopherol [cytosol]

98. Transport of Pyridoxal phosphate; vitamin B6 from rest of the cell
   Pyridoxal phosphate [cytosol] -> Pyridoxal phosphate [chloroplast]
   Note: Biosynthesis is cytosolic (doi.org/10.1073/pnas.0506228102) but B6 and enzymes interconverting its vitamers have been found in chloroplasts (e.g. doi.org/10.1016/j.plaphy.2010.10.003)

99. Diffusion of selenate (analogously to SO4)
   Selenate [cytosol] <-> Selenate [chloroplast]

100. Transport of Selenohomocysteine
   Selenohomocysteine [chloroplast] -> Selenohomocysteine [cytosol]

101. Choline transporter
   Choline [cytosol] -> Choline [chloroplast]
   Note: 10.1006/MBEN.2000.0158

102. transport of tryptophan
   L-Tryptophan [chloroplast] -> Melatonin biosynthesis ex-/import constraint [chloroplast] + L-Tryptophan [cytosol]

103. transport of serotonin
   Melatonin biosynthesis ex-/import constraint [chloroplast] + Serotonin [cytosol] -> Serotonin [chloroplast]

104. transport of 5-methoxytryptamine
   Melatonin biosynthesis ex-/import constraint [chloroplast] + 5-Methoxytryptamine [cytosol] -> 5-Methoxytryptamine [chloroplast]

105. transport of N-Acetylserotonin
   N-Acetylserotonin [chloroplast] -> Melatonin precursor export pseudo metabolite [chloroplast] + N-Acetylserotonin [cytosol]

106. transport of melatonin
   Melatonin [chloroplast] -> Melatonin precursor export pseudo metabolite [chloroplast] + Melatonin [cytosol]

107. CO diffusion of the chloroplast
   CO [chloroplast] -> CO [cytosol]
   Note: Unclear fate; let CO be exported

108. Transport of Putrescine to rest of the cell
   Putrescine [chloroplast] -> Putrescine [cytosol]
   Note: Necessary based on enzymes producing/consuming putrescine

109. Transport of Succinate to rest of the cell
   Succinate [chloroplast] -> Succinate [cytosol]
   Note: Fate of succinate in chloroplasts of plants is unknown; export it

110. Transport of myo-Inositol to rest of the cell
   myo-Inositol [chloroplast] -> myo-Inositol [cytosol]
   Note: Known to be shared in the whole plant doi.org/10.1105/tpc.10.5.753 doi.org/10.1111/j.1365-3040.1996.tb00023.x

111. t TPT DAP
   Orthophosphate [cytosol] + Dihydroxyacetone phosphate [chloroplast] + 3-Phosphoglycerate [cytosol] -> Orthophosphate [chloroplast] + Dihydroxyacetone phosphate [cytosol] + 3-Phosphoglycerate [chloroplast]

112. TP/Pi translocator
   Orthophosphate [cytosol] + 3-Phosphoglycerate [chloroplast] <-> Orthophosphate [chloroplast] + 3-Phosphoglycerate [cytosol]

113. t TPT G3P
   Orthophosphate [cytosol] + Glyceraldehyde 3-phosphate [chloroplast] + 3-Phosphoglycerate [cytosol] -> Orthophosphate [chloroplast] + Glyceraldehyde 3-phosphate [cytosol] + 3-Phosphoglycerate [chloroplast]

Genes: ABCI14, AT1G27695, lcl_NC_053048.1_prot_XP_003624129.1_2674, PDE320, ABCI15, AT5G59250